# Arginine and proline metabolism - Mycobacterium tuberculosis BT1
KEGG pathway mtut00330
Organism: Mycobacterium tuberculosis BT1 (Prokaryotes > Bacteria > Actinomycetota > Mycobacterium)
Derived from the reference map by orthology, which does not show that the pathway is active here.
Class: Metabolism > Amino acid metabolism

[Proline metabolism (module M00972, complete in this genome)]
Step 1: L-Ornithine <=> L-Glutamate 5-semialdehyde. L-Ornithine + 2-Oxoglutarate <=> L-Glutamate 5-semialdehyde + L-Glutamate (R00667, EC 2.6.1.13). Catalysed by ornithine--oxo-acid transaminase: rocD1 (HKBT1_2448).
Step 2: L-Glutamate 5-semialdehyde <=> (S)-1-Pyrroline-5-carboxylate. L-Glutamate 5-semialdehyde <=> (S)-1-Pyrroline-5-carboxylate + H2O (R03314). Non-enzymatic.
Step 3: (S)-1-Pyrroline-5-carboxylate <=> L-Proline. L-Proline + NAD+ <=> (S)-1-Pyrroline-5-carboxylate + NADH + H+ (R01248, EC 1.5.1.2). Catalysed by pyrroline-5-carboxylate reductase: proC (HKBT1_0521). Alternatively: L-Proline + NADP+ <=> (S)-1-Pyrroline-5-carboxylate + NADPH + H+ (R01251, EC 1.5.1.2). Catalysed by pyrroline-5-carboxylate reductase: proC.
Step 4: L-Proline => (S)-1-Pyrroline-5-carboxylate. L-Proline + Quinone <=> (S)-1-Pyrroline-5-carboxylate + Hydroquinone (R01253, EC 1.5.5.2). Catalysed by proline dehydrogenase: HKBT1_1264.

[Proline biosynthesis, glutamate => proline (module M00015, complete in this genome)]
Step 1: L-Glutamate => L-Glutamyl 5-phosphate. ATP + L-Glutamate <=> ADP + L-Glutamyl 5-phosphate (R00239, EC 2.7.2.11). Catalysed by glutamate 5-kinase: proB (HKBT1_2578).
Step 2: L-Glutamyl 5-phosphate => L-Glutamate 5-semialdehyde. L-Glutamate 5-semialdehyde + Orthophosphate + NADP+ <=> L-Glutamyl 5-phosphate + NADPH + H+ (R03313, EC 1.2.1.41). Catalysed by glutamate-5-semialdehyde dehydrogenase: proA (HKBT1_2562).
Step 3: L-Glutamate 5-semialdehyde <=> (S)-1-Pyrroline-5-carboxylate. L-Glutamate 5-semialdehyde <=> (S)-1-Pyrroline-5-carboxylate + H2O (R03314). Non-enzymatic.
Step 4: (S)-1-Pyrroline-5-carboxylate <=> L-Proline. Reaction R01251 (proC), as in step 3 of module M00972.

[GABA biosynthesis, eukaryotes, putrescine => GABA (module M00135, partly present)]
Step 1: Putrescine => N-Acetylputrescine. Reaction R01156. No gene is listed for this step.
Step 2: N-Acetylputrescine => N4-Acetylaminobutanal. N-Acetylputrescine + H2O + Oxygen <=> N4-Acetylaminobutanal + Ammonia + Hydrogen peroxide (R04025, EC 1.4.3.4). Catalysed by monoamine oxidase: aofH (HKBT1_3334).
Step 3: N4-Acetylaminobutanal => 4-Acetamidobutanoate. N4-Acetylaminobutanal + NAD+ + H2O <=> 4-Acetamidobutanoate + NADH + H+ (R05050, EC 1.2.1.3). Catalysed by aldehyde dehydrogenase (NAD+): HKBT1_0158, HKBT1_0239, aldA (HKBT1_0807).
Step 4: 4-Acetamidobutanoate => 4-Aminobutanoate. Reaction R01987. No gene is listed for this step.

[Further reactions]
S-Adenosylmethioninamine + Putrescine => Spermidine. S-Adenosylmethioninamine + Putrescine <=> 5'-Methylthioadenosine + Spermidine (R01920, EC 2.5.1.16). Catalysed by spermidine synthase: speE (HKBT1_2743).
L-Glutamate 5-semialdehyde => L-Glutamate. L-Glutamate 5-semialdehyde + NADP+ + H2O <=> L-Glutamate + NADPH + H+ (R13148, EC 1.2.1.88). Catalysed by 1-pyrroline-5-carboxylate dehydrogenase: rocA (HKBT1_1263).
L-Arginine => L-Ornithine. L-Arginine + 2 H2O <=> L-Ornithine + CO2 + 2 Ammonia (R13308, EC 3.5.3.27). Catalysed by arginine dihydrolase: HKBT1_2449.
4-Guanidinobutanamide => 4-Guanidinobutanoate. 4-Guanidinobutanamide + H2O <=> 4-Guanidinobutanoate + Ammonia (R03180, EC 3.5.1.4). Catalysed by amidase: amiB2 (HKBT1_1342), amiA2 (HKBT1_2493), amiC (HKBT1_3033), HKBT1_3339, amiD (HKBT1_3564).
4-Aminobutyraldehyde => 4-Aminobutanoate. 4-Aminobutyraldehyde + NADP+ + H2O <=> 4-Aminobutanoate + NADPH + H+ (R01986, EC 1.2.1.3). Catalysed by aldehyde dehydrogenase (NAD+): HKBT1_0158, HKBT1_0239, aldA.
4-Aminobutyraldehyde => 4-Aminobutanoate. 4-Aminobutyraldehyde + NAD+ + H2O <=> 4-Aminobutanoate + NADH + H+ (R02549, EC 1.2.1.3). Catalysed by aldehyde dehydrogenase (NAD+): HKBT1_0158, HKBT1_0239, aldA.
L-Glutamate 5-semialdehyde => L-Glutamate. L-Glutamate 5-semialdehyde + NAD+ + H2O <=> L-Glutamate + NADH + H+ (R00245, EC 1.2.1.88). Catalysed by 1-pyrroline-5-carboxylate dehydrogenase: rocA.
(S)-1-Pyrroline-5-carboxylate => L-Glutamate. (S)-1-Pyrroline-5-carboxylate + NAD+ + 2 H2O <=> L-Glutamate + NADH + H+ (R00707, EC 1.2.1.88). Catalysed by 1-pyrroline-5-carboxylate dehydrogenase: rocA.
L-1-Pyrroline-3-hydroxy-5-carboxylate => Hydroxyproline. Hydroxyproline + NAD+ <=> L-1-Pyrroline-3-hydroxy-5-carboxylate + NADH + H+ (R03291, EC 1.5.1.2). Catalysed by pyrroline-5-carboxylate reductase: proC.
L-1-Pyrroline-3-hydroxy-5-carboxylate => Hydroxyproline. Hydroxyproline + NADP+ <=> L-1-Pyrroline-3-hydroxy-5-carboxylate + NADPH + H+ (R03293, EC 1.5.1.2). Catalysed by pyrroline-5-carboxylate reductase: proC.
L-4-Hydroxyglutamate semialdehyde => L-erythro-4-Hydroxyglutamate. L-erythro-4-Hydroxyglutamate + NADH + H+ <=> L-4-Hydroxyglutamate semialdehyde + NAD+ + H2O (R05051, EC 1.2.1.88). Catalysed by 1-pyrroline-5-carboxylate dehydrogenase: rocA.
L-1-Pyrroline-3-hydroxy-5-carboxylate => L-erythro-4-Hydroxyglutamate. L-1-Pyrroline-3-hydroxy-5-carboxylate + NAD+ + 2 H2O <=> L-erythro-4-Hydroxyglutamate + NADH + H+ (R04444, EC 1.2.1.88). Catalysed by 1-pyrroline-5-carboxylate dehydrogenase: rocA.
L-1-Pyrroline-3-hydroxy-5-carboxylate => L-erythro-4-Hydroxyglutamate. L-1-Pyrroline-3-hydroxy-5-carboxylate + NADP+ + 2 H2O <=> L-erythro-4-Hydroxyglutamate + NADPH + H+ (R04445, EC 1.2.1.88). Catalysed by 1-pyrroline-5-carboxylate dehydrogenase: rocA.
D-Proline => 1-Pyrroline-2-carboxylate. D-Proline + Oxygen <=> 1-Pyrroline-2-carboxylate + Hydrogen peroxide (R02894, EC 1.4.3.3). Catalysed by D-amino-acid oxidase: aao (HKBT1_1996).
Peptide => L-Proline. Peptide + H2O <=> L-Proline + Peptide (R00135, EC 3.4.11.5). Catalysed by proline iminopeptidase: pip (HKBT1_0882).

[Compounds on the reference map, across all species]
Peptide; S-Adenosyl-L-methionine; Pyruvate; L-Glutamate; Glyoxylate; L-Arginine; L-Ornithine; Urea; Putrescine; L-Proline; Agmatine; Sarcosine; p-Coumaroyl-CoA; Creatine; Spermidine; 4-Aminobutanoate; Feruloyl-CoA; 5-Aminopentanoate; N-Carbamoylputrescine; L-Aspartate 4-semialdehyde; Nitric oxide; 4-Aminobutyraldehyde; Guanidinoacetate; Spermine; D-Proline; Creatinine; Homocarnosine; 1,3-Diaminopropane; 4-Guanidinobutanoate; N-Carbamoylsarcosine; 5-Amino-2-oxopentanoic acid; S-Adenosylmethioninamine; Hydroxyproline; L-Glutamate 5-semialdehyde; N-Acetyl-L-glutamate 5-semialdehyde; Nopaline; Phosphocreatine; N-Methylhydantoin; 4-Guanidinobutanal; N-Acetylputrescine; 4-Acetamidobutanoate; 4-Guanidinobutanamide; Phosphoguanidinoacetate; L-Glutamyl 5-phosphate; N2-Succinyl-L-arginine; Norspermidine; N2-Succinyl-L-ornithine; 1-Pyrroline-2-carboxylate; 5-Guanidino-2-oxopentanoate; (S)-1-Pyrroline-5-carboxylate; Octopine; L-1-Pyrroline-3-hydroxy-5-carboxylate; trans-3-Hydroxy-L-proline; N-Succinyl-L-glutamate; N-Succinyl-L-glutamate 5-semialdehyde; N(omega)-Hydroxyarginine; N4-Acetylaminobutanal; L-4-Hydroxyglutamate semialdehyde; L-Arginine phosphate; (4R)-4-Hydroxy-2-oxoglutarate; L-erythro-4-Hydroxyglutamate; Feruloylputrescine; gamma-L-Glutamylputrescine; gamma-Glutamyl-gamma-aminobutyraldehyde; 4-(L-gamma-Glutamylamino)butanoate; Carboxyspermidine; Carboxynorspermidine; p-Coumaroylputrescine; cis-3-Hydroxy-L-proline

[Modules complete in this genome]
Proline biosynthesis, glutamate => proline (M00015)
Proline degradation, proline => glutamate (M00970)
Proline metabolism (M00972)

[Related pathways]
Citrate cycle (TCA cycle); Arginine biosynthesis; Alanine, aspartate and glutamate metabolism; Glycine, serine and threonine metabolism; Cysteine and methionine metabolism; Lysine degradation; beta-Alanine metabolism; D-Amino acid metabolism; Glutathione metabolism; Glyoxylate and dicarboxylate metabolism; Butanoate metabolism; Pantothenate and CoA biosynthesis
